Cofactor and Prosthetic Group Biosynthesis in Thermosipho africanus TCF52B
Subsystem of KBase model GCF_000021285.1, a genome-scale metabolic model of Thermosipho africanus TCF52B. It holds 6 reactions and 3 genes.
The model file names no subsystems; reactions are grouped by the subsystem or pathway that their identifiers have in BiGG, VMH, KEGG or MetaCyc, so a group may be only a fragment of its pathway.

1. 2C-methyl-D-erythritol 2,4 cyclodiphosphate dehydratase (rxn05293_c0)
   NADH + H+ + 2-C-methyl-D-erythritol2-4-cyclodiphosphate -> H2O + NAD + 1-Hydroxy-2-methyl-2-butenyl 4-diphosphate  (cytosol)
   Genes: THA_RS02575

2. thiazole phosphate synthesis (rxn09310_c0)
   ATP + L-Tyrosine + L-Cysteine + 1-deoxy-D-xylulose5-phosphate -> H2O + CO2 + PPi + AMP + L-Alanine + 2 H+ + 4-Methyl-5--2-phosphoethyl-thiazole + 4-Hydroxy-benzylalcohol  (cytosol)
   Genes: THA_RS01340

3. Cobalt-precorrin-2 C(20)-methyltransferase (rxn04046_c0), EC 2.1.1.151
   S-Adenosyl-L-methionine + 2 H+ + Cobalt-precorrin 2 <-> S-Adenosyl-homocysteine + Cobalt-precorrin 3  (cytosol)
   Genes: THA_RS05395

4. protoporphyrinogen oxidase (anaerobic) (rxn09180_c0), EC 1.3.3.4
   3 Fumarate + ProtoporphyrinogenIX -> 3 Succinate + Protoporphyrin  (cytosol)

5. 4-amino-2-methyl-5-phosphomethylpyrimidine synthetase (rxn08131_c0)
   H2O + NAD + AIR -> NADH + 2 Formate + 4 H+ + 4-Amino-5-phosphomethyl-2-methylpyrimidine  (cytosol)

6. S-adenosylmethione:2-demethylmenaquinone methyltransferase (rxn10094_c0)
   S-Adenosyl-L-methionine + 2-Demethylmenaquinone 8 -> S-Adenosyl-homocysteine + H+ + Menaquinone 8  (cytosol)

Genes: THA_RS02575, THA_RS01340, THA_RS05395